Purine conversions in Xylella fastidiosa 9a5c
Subsystem of Xylella fastidiosa 9a5c SEED model (ModelSEED/ProjectNotebooks), a genome-scale metabolic model of Xylella fastidiosa 9a5c. It holds 15 reactions and 8 genes.

- H2O + dGMP => Phosphate + H+ + Deoxyguanosine in the cytosol. 2'-Deoxyguanosine 5'-monophosphate phosphohydrolase (EC 3.1.3.5), encoded by peg.2075.
- ATP + dAMP <=> ADP + dADP in the cytosol. ATP:AMP phosphotransferase (EC 2.7.4.3), encoded by peg.275.
- H2O + dAMP => Phosphate + H+ + Deoxyadenosine in the cytosol. 2'-Deoxyadenosine 5'-monophosphate phosphohydrolase (EC 3.1.3.5), encoded by peg.2075.
- PRPP + HYXN => PPi + IMP in the cytosol. IMP:pyrophosphate phosphoribosyltransferase (EC 2.4.2.8), encoded by peg.2340.
- GTP + L-Aspartate + IMP => Phosphate + GDP + 2 H+ + Adenylosuccinate in the cytosol. IMP:L-aspartate ligase (GDP-forming) (EC 6.3.4.4), encoded by peg.452.
- Adenylosuccinate <=> AMP + Fumarate in the cytosol. N6-(1,2-Dicarboxyethyl)AMP AMP-lyase (EC 4.3.2.2), encoded by peg.1549.
- H2O + NAD + IMP <=> NADH + H+ + XMP in the cytosol. IMP:NAD+ oxidoreductase (EC 1.1.1.205), encoded by peg.2416.
- H2O + ATP + L-Glutamine + XMP => PPi + AMP + L-Glutamate + H+ + GMP in the cytosol. Xanthosine-5'-phosphate:L-glutamine amido-ligase (AMP-forming) (EC 6.3.5.2), encoded by peg.2415.
- H2O + GMP => Phosphate + H+ + Guanosine in the cytosol. Guanosine 5'-monophosphate phosphohydrolase (EC 3.1.3.5), encoded by peg.2075.
- H2O + XMP => Phosphate + H+ + Xanthosine in the cytosol. Xanthosine 5'-phosphate phosphohydrolase (EC 3.1.3.5), encoded by peg.2075.
- H2O + IMP => Phosphate + H+ + Inosine in the cytosol. Inosine 5'-monophosphate phosphohydrolase (EC 3.1.3.5), encoded by peg.2075.
- H2O + AMP => Phosphate + H+ + Adenosine in the cytosol. Adenosine 5'-monophosphate phosphohydrolase (EC 3.1.3.5), encoded by peg.2075.
- ATP + AMP <=> 2 ADP in the cytosol. ATP:AMP phosphotransferase (EC 2.7.4.3), encoded by peg.275.
- ATP + GDP <=> ADP + GTP in the cytosol. ATP:nucleoside-diphosphate phosphatransferase (EC 2.7.4.6), encoded by peg.455.
- PRPP + Guanine => PPi + GMP in the cytosol. GMP:pyrophosphate phosphoribosyltransferase (EC 2.4.2.7), encoded by peg.2340.

Genes: peg.452, peg.2415, peg.2075, peg.1549, peg.275, peg.2416, peg.2340, peg.455